# Cardiolipin Biosynthesis CL(i-13:0/i-14:0/a-21:0/23:0) (SMP0503802)

Organism: Mus musculus
Category: Metabolite Pathway / Metabolic

## Description
Cardiolipin (CL) is an important component of the inner mitochondrial membrane where it constitutes about 20% of the total lipid composition. It is essential for the optimal function of numerous enzymes that are involved in mitochondrial energy metabolism (Wikipedia). Cardiolipin biosynthesis occurs mainly in the mitochondria, but there also exists an alternative synthesis route for CDP-diacylglycerol that takes place in the endoplasmic reticulum. This second route may supplement this pathway. All membrane-localized enzymes are coloured dark green in the image. First, dihydroxyacetone phosphate (or glycerone phosphate) from glycolysis is used by the cytosolic enzyme glycerol-3-phosphate dehydrogenase [NAD(+)] to synthesize sn-glycerol 3-phosphate. Second, the mitochondrial outer membrane enzyme glycerol-3-phosphate acyltransferase esterifies an acyl-group to the sn-1 position of sn-glycerol 3-phosphate to form 1-acyl-sn-glycerol 3-phosphate (lysophosphatidic acid or LPA). Third, the enzyme 1-acyl-sn-glycerol-3-phosphate acyltransferase converts LPA into phosphatidic acid (PA or 1,2-diacyl-sn-glycerol 3-phosphate) by esterifying an acyl-group to the sn-2 position of the glycerol backbone. PA is then transferred to the inner mitochondrial membrane to continue cardiolipin synthesis. Fourth, magnesium-dependent phosphatidate cytidylyltransferase catalyzes the conversion of PA into CDP-diacylglycerol. Fifth, CDP-diacylglycerol--glycerol-3-phosphate 3-phosphatidyltransferase synthesizes phosphatidylglycerophosphate (PGP). Sixth, phosphatidylglycerophosphatase and protein-tyrosine phosphatase dephosphorylates PGP to form phosphatidylglycerol (PG). Last, cardiolipin synthase catalyzes the synthesis of cardiolipin by transferring a phosphatidyl group from a second CDP-diacylglycerol to PG. It requires a divalent metal cation cofactor.

## Proteins
Glycerol-3-phosphate dehydrogenase [NAD(+)], cytoplasmic (Gpd1, P13707); Glycerol-3-phosphate dehydrogenase [NAD(+)], cytoplasmic (Gpd1, Q5DTS5); 1-Acyl-sn-glycerol-3-phosphate acyltransferase epsilon (Agpat5, Q9D1E8); 1-acyl-sn-glycerol-3-phosphate acyltransferase epsilon (Agpat5, Q8CGN6); Phosphatidate cytidylyltransferase 2 (Cds2, Q99L43); Phosphatidate cytidylyltransferase 2 (Cds2, Q6NSU1); CDP-diacylglycerol--glycerol-3-phosphate 3-phosphatidyltransferase, mitochondrial (Pgs1, Q8BHF7); CDP-diacylglycerol--glycerol-3-phosphate 3-phosphatidyltransferase, mitochondrial (Pgs1, Q8R4R7); Phosphatidylglycerophosphatase and protein-tyrosine phosphatase 1 (Ptpmt1, Q66GT5); Phosphatidylglycerophosphatase and protein-tyrosine phosphatase 1 (Ptpmt1, Q9D622); Glycerol-3-phosphate acyltransferase; Cardiolipin synthase

## Genes in the diagram
Gpam, Crls1

## Metabolites
CDP-DG(i-13:0/i-14:0); Coenzyme A; Cytidine monophosphate; Cytidine triphosphate; Dihydroxyacetone phosphate; Glycerol 3-phosphate; Hydrogen Ion; Isotetradecanoyl-CoA; Isotridecanoyl-CoA; LysoPA(i-13:0/0:0); NAD; NADH; PA(i-13:0/i-14:0); PG(16:0/16:0); PGP(i-13:0/i-14:0); Phosphate; Pyrophosphate; Water

## Reactions among these elements
1. Dihydroxyacetone phosphate + NADH => Glycerol 3-phosphate + NAD; enzyme: Glycerol-3-phosphate dehydrogenase [NAD(+)], cytoplasmic (Gpd1)
2. Isotridecanoyl-CoA + Glycerol 3-phosphate => Coenzyme A + LysoPA(i-13:0/0:0); enzyme: Glycerol-3-phosphate acyltransferase
3. LysoPA(i-13:0/0:0) + Isotetradecanoyl-CoA => PA(i-13:0/i-14:0) + Coenzyme A; enzyme: 1-Acyl-sn-glycerol-3-phosphate acyltransferase epsilon
4. Cytidine triphosphate + PA(i-13:0/i-14:0) => Pyrophosphate + CDP-DG(i-13:0/i-14:0); enzyme: Phosphatidate cytidylyltransferase 2
5. CDP-DG(i-13:0/i-14:0) + Glycerol 3-phosphate => PGP(i-13:0/i-14:0) + Cytidine monophosphate; enzyme: CDP-diacylglycerol--glycerol-3-phosphate 3-phosphatidyltransferase, mitochondrial

## References
PMID 3027100, PMID 3755721, PMID 3015943, PMID 1721057, PMID 16682971, PMID 16141072